A KEGG organism pathway
Organism: Clostridium felsineum DSM 794 (Prokaryotes > Bacteria > Clostridia > Clostridium)
The steps and any description are KEGG's general ones. This genome's genes are matched to them by orthology.

Reaction sequence 1
1. alpha-D-Glucose => alpha-D-Glucose 6-phosphate. ATP + alpha-D-Glucose <=> ADP + alpha-D-Glucose 6-phosphate (R01786, EC 2.7.1.2). Catalysed by glucokinase: glcK (CLFE_033200).
2. alpha-D-Glucose 6-phosphate <=> D-Fructose 6-phosphate (R13199, EC 5.3.1.9). Catalysed by glucose-6-phosphate isomerase: pgi (CLFE_013990).
3. D-Fructose 6-phosphate => D-Fructose 1,6-bisphosphate. ATP + D-Fructose 6-phosphate <=> ADP + D-Fructose 1,6-bisphosphate (R00756, EC 2.7.1.11). Catalysed by 6-phosphofructokinase 1: pfkA (CLFE_039850).
4. D-Fructose 1,6-bisphosphate <=> Glycerone phosphate + D-Glyceraldehyde 3-phosphate (R01068, EC 4.1.2.13). Catalysed by fructose-bisphosphate aldolase, class I: fda (CLFE_046910); fructose-bisphosphate aldolase, class II: fba (CLFE_034770).
5. Glycerone phosphate <=> D-Glyceraldehyde 3-phosphate. D-Glyceraldehyde 3-phosphate <=> Glycerone phosphate (R01015, EC 5.3.1.1). Catalysed by triosephosphate isomerase (TIM): tpiA (CLFE_036570).
6. D-Glyceraldehyde 3-phosphate <=> 3-Phospho-D-glyceroyl phosphate. D-Glyceraldehyde 3-phosphate + Orthophosphate + NAD+ <=> 3-Phospho-D-glyceroyl phosphate + NADH + H+ (R01061, EC 1.2.1.12). Catalysed by glyceraldehyde 3-phosphate dehydrogenase (phosphorylating): gap (CLFE_036590).
7. 3-Phospho-D-glyceroyl phosphate <=> 3-Phospho-D-glycerate. ATP + 3-Phospho-D-glycerate <=> ADP + 3-Phospho-D-glyceroyl phosphate (R01512, EC 2.7.2.3). Catalysed by phosphoglycerate kinase: pgk_tpi (CLFE_036580).
8. 3-Phospho-D-glycerate <=> 2-Phospho-D-glycerate. 2-Phospho-D-glycerate <=> 3-Phospho-D-glycerate (R01518, EC 5.4.2.11, 5.4.2.12). Catalysed by 2,3-bisphosphoglycerate-dependent phosphoglycerate mutase: gpmA (CLFE_012630); 2,3-bisphosphoglycerate-independent phosphoglycerate mutase: gpmI (CLFE_036560).
9. 2-Phospho-D-glycerate <=> Phosphoenolpyruvate. 2-Phospho-D-glycerate <=> Phosphoenolpyruvate + H2O (R00658, EC 4.2.1.11). Catalysed by enolase 1/2/3: eno (CLFE_036550).
10. Phosphoenolpyruvate => Pyruvate. ATP + Pyruvate <=> ADP + Phosphoenolpyruvate (R00200, EC 2.7.1.40). Catalysed by pyruvate kinase: pyk_1 (CLFE_016600), pyk_2 (CLFE_039840).

Reaction sequence 2
1. D-Fructose 6-phosphate + D-Glyceraldehyde 3-phosphate <=> D-Erythrose 4-phosphate + D-Xylulose 5-phosphate (R01067, EC 2.2.1.1). Catalysed by transketolase: tkt_1 (CLFE_015680), tkt_2 (CLFE_019090), aptA_1 (CLFE_022610), aptB_1 (CLFE_022620), aptB_2 (CLFE_041470), aptA_2 (CLFE_041480).
2. D-Erythrose 4-phosphate + D-Fructose 6-phosphate <=> Sedoheptulose 7-phosphate + D-Glyceraldehyde 3-phosphate. Sedoheptulose 7-phosphate + D-Glyceraldehyde 3-phosphate <=> D-Erythrose 4-phosphate + D-Fructose 6-phosphate (R08575, EC 2.2.1.2). Catalysed by transaldolase: tal_1 (CLFE_019080), tal_2 (CLFE_022640), tal_3 (CLFE_033150), tal_4 (CLFE_041460).
3. Sedoheptulose 7-phosphate + D-Glyceraldehyde 3-phosphate <=> D-Ribose 5-phosphate + D-Xylulose 5-phosphate (R01641, EC 2.2.1.1). Catalysed by transketolase: tkt_1, tkt_2, aptA_1, aptB_1, aptB_2, aptA_2.
4. D-Xylulose 5-phosphate <=> D-Ribulose 5-phosphate. D-Ribulose 5-phosphate <=> D-Xylulose 5-phosphate (R01529, EC 5.1.3.1). Catalysed by ribulose-phosphate 3-epimerase: rpe_1 (CLFE_022000), rpe_2 (CLFE_041410).
5. D-Ribulose 5-phosphate <=> D-Ribose 5-phosphate. D-Ribose 5-phosphate <=> D-Ribulose 5-phosphate (R01056, EC 5.3.1.6). Catalysed by ribose 5-phosphate isomerase A: rpiA (CLFE_035960); ribose 5-phosphate isomerase B: rpiB (CLFE_010310), ywlF (CLFE_036140).

Reaction sequence 3
1. D-Ribulose 5-phosphate + Formaldehyde <=> D-arabino-Hex-3-ulose 6-phosphate (R05338, EC 4.1.2.43). Catalysed by 3-hexulose-6-phosphate synthase: hxlA (CLFE_041540).
2. D-arabino-Hex-3-ulose 6-phosphate <=> D-Fructose 6-phosphate (R05339, EC 5.3.1.27). Catalysed by 6-phospho-3-hexuloisomerase: hxlB (CLFE_041530).
3. D-Fructose 6-phosphate => D-Fructose 1,6-bisphosphate. Reaction R00756 (pfkA), as in step 3 of reaction sequence 1.
4. D-Fructose 1,6-bisphosphate <=> D-Glyceraldehyde 3-phosphate. Reaction R01068 (fda, fba), as in step 4 of reaction sequence 1.

Reaction sequence 4
1. Oxaloacetate + Acetyl-CoA <=> Citrate. Citrate + CoA <=> Acetyl-CoA + H2O + Oxaloacetate (R00351, EC 2.3.3.3). Catalysed by citrate (Re)-synthase: CLFE_015960.
2. Citrate => Isocitrate. Citrate <=> cis-Aconitate + H2O (R01325, EC 4.2.1.3). Catalysed by aconitate hydratase A / 2-methylisocitrate dehydratase: leuC (CLFE_015970). Then: Isocitrate <=> cis-Aconitate + H2O (R01900, EC 4.2.1.3). Catalysed by aconitate hydratase A / 2-methylisocitrate dehydratase: leuC. Alternatively: Citrate <=> Isocitrate (R01324, EC 4.2.1.3). Catalysed by aconitate hydratase A / 2-methylisocitrate dehydratase: leuC.
3. Isocitrate <=> 2-Oxoglutarate. Isocitrate + NAD+ <=> 2-Oxoglutarate + CO2 + NADH + H+ (R00709, EC 1.1.1.41). Catalysed by isocitrate dehydrogenase (NAD+): icd (CLFE_015980).

Reaction sequence 5
1. L-Serine => O-Acetyl-L-serine. L-Serine + Acetyl-CoA <=> O-Acetyl-L-serine + CoA (R00586, EC 2.3.1.30). Catalysed by serine O-acetyltransferase: cysE (CLFE_036840).
2. O-Acetyl-L-serine + Hydrogen sulfide => L-Cysteine. O-Acetyl-L-serine + Hydrogen sulfide <=> L-Cysteine + Acetate (R00897, EC 2.5.1.47). Catalysed by cysteine synthase: mccA (CLFE_015570), cysK1 (CLFE_019900).

Reaction sequence 6
1. Acetyl-CoA <=> Acetyl phosphate. Acetyl-CoA + Orthophosphate <=> CoA + Acetyl phosphate (R00230, EC 2.3.1.8). Catalysed by phosphate acetyltransferase: pta_2 (CLFE_022120).
2. Acetyl phosphate <=> Acetate. ATP + Acetate <=> ADP + Acetyl phosphate (R00315, EC 2.7.2.1). Catalysed by acetate kinase: ackA (CLFE_022130).

Reaction sequence 7 (genes listed for only part of it)
1. CO2 + D-Ribulose 1,5-bisphosphate => 3-Phospho-D-glycerate. Reaction R00024. No gene is listed for this step.
2. 3-Phospho-D-glycerate <=> 3-Phospho-D-glyceroyl phosphate. Reaction R01512 (pgk_tpi), as in step 7 of reaction sequence 1.
3. 3-Phospho-D-glyceroyl phosphate <=> D-Glyceraldehyde 3-phosphate. Reaction R01061 (gap), as in step 6 of reaction sequence 1.
4. D-Glyceraldehyde 3-phosphate <=> Glycerone phosphate. Reaction R01015 (tpiA), as in step 5 of reaction sequence 1.
5. D-Glyceraldehyde 3-phosphate + Glycerone phosphate <=> D-Fructose 1,6-bisphosphate. Reaction R01068 (fda, fba), as in step 4 of reaction sequence 1.
6. D-Fructose 1,6-bisphosphate => D-Fructose 6-phosphate. D-Fructose 1,6-bisphosphate + H2O <=> D-Fructose 6-phosphate + Orthophosphate (R00762, EC 3.1.3.11). Catalysed by fructose-1,6-bisphosphatase II: glpX (CLFE_017350).
7. D-Fructose 6-phosphate + D-Glyceraldehyde 3-phosphate <=> D-Erythrose 4-phosphate + D-Xylulose 5-phosphate. Reaction R01067 (tkt_1, tkt_2, aptA_1, aptB_1, aptB_2, aptA_2), as in step 1 of reaction sequence 2.
8. D-Erythrose 4-phosphate + Glycerone phosphate => Sedoheptulose 1,7-bisphosphate. Sedoheptulose 1,7-bisphosphate <=> Glycerone phosphate + D-Erythrose 4-phosphate (R01829, EC 4.1.2.13). Catalysed by fructose-bisphosphate aldolase, class I: fda; fructose-bisphosphate aldolase, class II: fba.
9. From the product of step 7: D-Erythrose 4-phosphate + D-Fructose 6-phosphate <=> Sedoheptulose 7-phosphate + D-Glyceraldehyde 3-phosphate. Reaction R08575 (tal_1, tal_2, tal_3, tal_4), as in step 2 of reaction sequence 2.
10. From the product of step 8: Sedoheptulose 1,7-bisphosphate => Sedoheptulose 7-phosphate. Reaction R01845. No gene is listed for this step.
11. Sedoheptulose 7-phosphate + D-Glyceraldehyde 3-phosphate <=> D-Ribose 5-phosphate + D-Xylulose 5-phosphate. Reaction R01641 (tkt_1, tkt_2, aptA_1, aptB_1, aptB_2, aptA_2), as in step 3 of reaction sequence 2.
12. D-Ribose 5-phosphate <=> D-Ribulose 5-phosphate. Reaction R01056 (rpiA, rpiB, ywlF), as in step 5 of reaction sequence 2.
13. From the product of step 11: D-Xylulose 5-phosphate <=> D-Ribulose 5-phosphate. Reaction R01529 (rpe_1, rpe_2), as in step 4 of reaction sequence 2.
14. D-Ribulose 5-phosphate => D-Ribulose 1,5-bisphosphate. Reaction R01523. No gene is listed for this step.

Reaction sequence 8 (genes listed for only part of it)
1. Acetyl-CoA + Oxaloacetate <=> Citrate. Reaction R00351 (CLFE_015960), as in step 1 of reaction sequence 4.
2. Citrate => Isocitrate. Reaction R01325 (leuC), as in step 2 of reaction sequence 4. Then: Reaction R01900 (leuC), as in step 2 of reaction sequence 4. Alternatively: Reaction R01324 (leuC), as in step 2 of reaction sequence 4.
3. Isocitrate <=> 2-Oxoglutarate. Reaction R00709 (icd), as in step 3 of reaction sequence 4.
4. 2-Oxoglutarate + Enzyme N6-(lipoyl)lysine => [Dihydrolipoyllysine-residue succinyltransferase] S-succinyldihydrolipoyllysine. Reaction R00621 then R03316 or R01700. No gene is listed for this step.
5. [Dihydrolipoyllysine-residue succinyltransferase] S-succinyldihydrolipoyllysine => Succinyl-CoA + Enzyme N6-(dihydrolipoyl)lysine. Reaction R02570. No gene is listed for this step.
6. Enzyme N6-(dihydrolipoyl)lysine => Enzyme N6-(lipoyl)lysine. Reaction R07618. No gene is listed for this step.
Alternative to steps 4-5: 2-Oxoglutarate <=> Succinyl-CoA. 2 Reduced ferredoxin + Succinyl-CoA + CO2 + 2 H+ <=> 2 Oxidized ferredoxin + 2-Oxoglutarate + CoA (R01197, EC 1.2.7.11, 1.2.7.3). Catalysed by 2-oxoglutarate/2-oxoacid ferredoxin oxidoreductase subunit alpha: korA (CLFE_009020); 2-oxoglutarate/2-oxoacid ferredoxin oxidoreductase subunit beta: CLFE_009030; 2-oxoglutarate ferredoxin oxidoreductase subunit gamma: porC (CLFE_009040).
7. Succinyl-CoA <=> Succinate. Reaction R00405 or R00432 or R00727 or R10343. No gene is listed for this step.
8. Succinate <=> Fumarate. Quinone + Succinate <=> Hydroquinone + Fumarate (R02164, EC 1.3.5.1). Catalysed by succinate dehydrogenase flavoprotein subunit: frdA (CLFE_035930); succinate dehydrogenase iron-sulfur subunit: frdB (CLFE_035940).
9. Fumarate <=> (S)-Malate. (S)-Malate <=> Fumarate + H2O (R01082, EC 4.2.1.2). Catalysed by fumarate hydratase subunit alpha: ttdA (CLFE_008330); fumarate hydratase subunit beta: fumB (CLFE_008340).
10. (S)-Malate => Oxaloacetate. Reaction R00342 or R00361. No gene is listed for this step.

Reaction sequence 9 (genes listed for only part of it)
1. CO2 <=> CO. CO + H2O + 2 Oxidized ferredoxin <=> CO2 + 2 Reduced ferredoxin + 2 H+ (R07157, EC 1.2.7.4). Catalysed by anaerobic carbon-monoxide dehydrogenase catalytic subunit: cooS2 (CLFE_039580), cooS1 (CLFE_045400).
2. From the substrate of step 1: CO2 => Formate. CO2 + Hydrogen <=> Formate (R12754, EC 1.17.98.5). Catalysed by formate dehydrogenase (hydrogenase) / hydrogen-dependent carbon dioxide reductase: fdhF (CLFE_001950); iron hydrogenase HydA2: hndD (CLFE_001900); FeS-containing electron transfer protein: cooF (CLFE_001910).
3. Formate + Tetrahydrofolate => 10-Formyltetrahydrofolate. Tetrahydrofolate + Formate + ATP <=> ADP + Orthophosphate + 10-Formyltetrahydrofolate (R00943, EC 6.3.4.3). Catalysed by formate--tetrahydrofolate ligase: fhs (CLFE_007020).
4. 10-Formyltetrahydrofolate => 5,10-Methenyltetrahydrofolate. 5,10-Methenyltetrahydrofolate + H2O <=> 10-Formyltetrahydrofolate + H+ (R01655, EC 3.5.4.9). Catalysed by methylenetetrahydrofolate dehydrogenase (NADP+) / methenyltetrahydrofolate cyclohydrolase: folD (CLFE_024210); methenyltetrahydrofolate cyclohydrolase: fchA (CLFE_028610).
5. 5,10-Methenyltetrahydrofolate => 5,10-Methylenetetrahydrofolate. 5,10-Methylenetetrahydrofolate + NADP+ <=> 5,10-Methenyltetrahydrofolate + NADPH (R01220, EC 1.5.1.5). Catalysed by methylenetetrahydrofolate dehydrogenase (NADP+) / methenyltetrahydrofolate cyclohydrolase: folD.
6. 5,10-Methylenetetrahydrofolate => 5-Methyltetrahydrofolate. Reaction R07168. No gene is listed for this step.
7. CO + 5-Methyltetrahydrofolate => Tetrahydrofolate + Acetyl-CoA. Reaction R02289 then R08433 or R10243. No gene is listed for this step.

Reaction sequence 10 (genes listed for only part of it)
1. D-Gluconic acid => 2-Dehydro-3-deoxy-D-gluconate. Reaction R01538. No gene is listed for this step.
2. 2-Dehydro-3-deoxy-D-gluconate => 2-Dehydro-3-deoxy-6-phospho-D-gluconate. ATP + 2-Dehydro-3-deoxy-D-gluconate <=> ADP + 2-Dehydro-3-deoxy-6-phospho-D-gluconate (R01541, EC 2.7.1.45). Catalysed by 2-dehydro-3-deoxygluconokinase: kdgK_1 (CLFE_013930), kdgK_2 (CLFE_041550).
3. 2-Dehydro-3-deoxy-6-phospho-D-gluconate <=> D-Glyceraldehyde 3-phosphate + Pyruvate (R05605, EC 4.1.2.14). Catalysed by 2-dehydro-3-deoxyphosphogluconate aldolase / (4S)-4-hydroxy-2-oxoglutarate aldolase: kdgA (CLFE_005610).
4. D-Glyceraldehyde 3-phosphate <=> 3-Phospho-D-glyceroyl phosphate. Reaction R01061 (gap), as in step 6 of reaction sequence 1.
5. 3-Phospho-D-glyceroyl phosphate <=> 3-Phospho-D-glycerate. Reaction R01512 (pgk_tpi), as in step 7 of reaction sequence 1.

Further reactions
Acetyl-CoA => Malonyl-CoA. ATP + Acetyl-CoA + HCO3- <=> ADP + Orthophosphate + Malonyl-CoA (R00742, EC 6.4.1.2). Catalysed by acetyl-CoA carboxylase, biotin carboxylase subunit: accC (CLFE_003390), cfiB (CLFE_028380); acetyl-CoA carboxylase carboxyl transferase subunit alpha: accA_1 (CLFE_003410), accA_2 (CLFE_028360); acetyl-CoA carboxylase carboxyl transferase subunit beta: accD_1 (CLFE_003400), accD_2 (CLFE_028350); acetyl-CoA carboxylase biotin carboxyl carrier protein: accB_1 (CLFE_003370), accB_2 (CLFE_028370).
Crotonoyl-CoA <=> (S)-3-Hydroxybutanoyl-CoA. (S)-3-Hydroxybutanoyl-CoA <=> Crotonoyl-CoA + H2O (R03026, EC 4.2.1.150). Catalysed by short-chain-enoyl-CoA hydratase: crt_1 (CLFE_009010), crt_2 (CLFE_012990).
Acetoacetyl-CoA <=> Acetyl-CoA. 2 Acetyl-CoA <=> CoA + Acetoacetyl-CoA (R00238, EC 2.3.1.9). Catalysed by acetyl-CoA C-acetyltransferase: thlA (CLFE_010380).
Acetyl-CoA <=> Pyruvate. 2 Reduced ferredoxin + Acetyl-CoA + CO2 + 2 H+ <=> 2 Oxidized ferredoxin + Pyruvate + CoA (R01196, EC 1.2.7.1, 1.2.7.11). Catalysed by 2-oxoglutarate/2-oxoacid ferredoxin oxidoreductase subunit alpha: korA; 2-oxoglutarate/2-oxoacid ferredoxin oxidoreductase subunit beta: CLFE_009030; pyruvate-ferredoxin/flavodoxin oxidoreductase: CLFE_019960, CLFE_031490.
Pyruvate => Phosphoenolpyruvate. ATP + Pyruvate + H2O <=> AMP + Phosphoenolpyruvate + Orthophosphate (R00199, EC 2.7.9.2). Catalysed by pyruvate, water dikinase: CLFE_034990, CLFE_035030.
Acetyl-CoA <=> Pyruvate. Pyruvate + CoA + Oxidized flavodoxin <=> Acetyl-CoA + CO2 + Reduced flavodoxin (R10866, EC 1.2.8.1). Catalysed by pyruvate-ferredoxin/flavodoxin oxidoreductase: CLFE_019960, CLFE_031490.
Pyruvate => Oxaloacetate. ATP + Pyruvate + HCO3- <=> ADP + Orthophosphate + Oxaloacetate (R00344, EC 6.4.1.1). Catalysed by pyruvate carboxylase: pycA (CLFE_033890).
Glycine => L-Serine. 5,10-Methylenetetrahydrofolate + Glycine + H2O <=> Tetrahydrofolate + L-Serine (R00945, EC 2.1.2.1). Catalysed by glycine hydroxymethyltransferase: glyA (CLFE_027980).
Hydroxypyruvate => D-Glycerate. D-Glycerate + NAD+ <=> Hydroxypyruvate + NADH + H+ (R01388, EC 1.1.1.29). Catalysed by glycerate dehydrogenase: hpr (CLFE_009700).
(S)-Malate <=> Pyruvate. (S)-Malate + NAD+ <=> Pyruvate + CO2 + NADH + H+ (R00214, EC 1.1.1.38). Catalysed by malate dehydrogenase (oxaloacetate-decarboxylating): mleS (CLFE_025200).
Propanoyl-CoA => Propenoyl-CoA. Electron-transferring flavoprotein + Propanoyl-CoA <=> Reduced electron-transferring flavoprotein + Propenoyl-CoA (R04432, EC 1.3.8.1). Catalysed by butyryl-CoA dehydrogenase: bcd_1 (CLFE_013000), bcd_2 (CLFE_013710).
3-Phospho-D-glycerate => 3-Phosphonooxypyruvate. 3-Phospho-D-glycerate + NAD+ <=> 3-Phosphonooxypyruvate + NADH + H+ (R01513, EC 1.1.1.95). Catalysed by D-3-phosphoglycerate dehydrogenase / 2-oxoglutarate reductase: CLFE_000840.
D-Ribose 5-phosphate <=> 5-Phospho-alpha-D-ribose 1-diphosphate. ATP + D-Ribose 5-phosphate <=> AMP + 5-Phospho-alpha-D-ribose 1-diphosphate (R01049, EC 2.7.6.1). Catalysed by ribose-phosphate pyrophosphokinase: prs_1 (CLFE_006760), prs_2 (CLFE_034830).
(Z)-But-2-ene-1,2,3-tricarboxylate <=> (2S,3R)-3-Hydroxybutane-1,2,3-tricarboxylate. (2S,3R)-3-Hydroxybutane-1,2,3-tricarboxylate <=> (Z)-But-2-ene-1,2,3-tricarboxylate + H2O (R04425, EC 4.2.1.99). Catalysed by aconitate hydratase A / 2-methylisocitrate dehydratase: leuC.
Succinate semialdehyde <=> 4-Hydroxybutanoic acid. 4-Hydroxybutanoic acid + NAD+ <=> Succinate semialdehyde + NADH + H+ (R01644, EC 1.1.1.61). Catalysed by 4-hydroxybutyrate dehydrogenase: CLFE_025340.
Butanoyl-CoA => Crotonoyl-CoA. Butanoyl-CoA + FAD <=> FADH2 + Crotonoyl-CoA (R01175, EC 1.3.8.1). Catalysed by butyryl-CoA dehydrogenase: bcd_1, bcd_2.
(S)-3-Hydroxybutanoyl-CoA <=> Acetoacetyl-CoA. (S)-3-Hydroxybutanoyl-CoA + NADP+ <=> Acetoacetyl-CoA + NADPH + H+ (R01976, EC 1.1.1.157). Catalysed by 3-hydroxybutyryl-CoA dehydrogenase: mmgB (CLFE_011200), hbd (CLFE_013030).
D-Glyceraldehyde 3-phosphate => 3-Phospho-D-glycerate. D-Glyceraldehyde 3-phosphate + NADP+ + H2O <=> 3-Phospho-D-glycerate + NADPH + H+ (R01058, EC 1.2.1.9). Catalysed by glyceraldehyde-3-phosphate dehydrogenase (NADP+): gapN (CLFE_002280).
alpha-D-Glucose 6-phosphate <=> beta-D-Fructose 6-phosphate (R02740, EC 5.3.1.9). Catalysed by glucose-6-phosphate isomerase: pgi.
L-Serine => Ammonia + Pyruvate. L-Serine <=> Pyruvate + Ammonia (R00220, EC 4.3.1.17). Catalysed by L-serine dehydratase: sdhA (CLFE_036970), sdhB (CLFE_036980).
Formaldehyde => Formate. S-(Hydroxymethyl)glutathione + NAD+ <=> S-Formylglutathione + NADH + H+ (R06983, EC 1.1.1.284). Catalysed by S-(hydroxymethyl)glutathione dehydrogenase / alcohol dehydrogenase: adh_1 (CLFE_004910).

The pathway described above: Carbon metabolism - Clostridium felsineum DSM 794
KEGG pathway cfb01200
Class: Pathway map

Carbon metabolism is the most basic aspect of life. This map presents an overall view of central carbon metabolism, where the number of carbons is shown for each compound denoted by a circle, excluding a cofactor (CoA, CoM, THF, or THMPT) that is replaced by an asterisk. The map contains carbon utilization pathways of glycolysis (map00010), pentose phosphate pathway (map00030), and citrate cycle (map00020), and six known carbon fixation pathways (map00710 and map00720) as well as some pathways of methane metabolism (map00680). The six carbon fixation pathways are: (1) reductive pentose phosphate cycle (Calvin cycle) in plants and cyanobacteria that perform oxygenic photosynthesis, (2) reductive citrate cycle in photosynthetic green sulfur bacteria and some chemolithoautotrophs, (3) 3-hydroxypropionate bi-cycle in photosynthetic green nonsulfur bacteria, two variants of 4-hydroxybutyrate pathways in Crenarchaeota called (4) hydroxypropionate-hydroxybutyrate cycle and (5) dicarboxylate-hydroxybutyrate cycle, and (6) reductive acetyl-CoA pathway in methanogenic bacteria.

Modules complete in this genome
Cysteine biosynthesis, serine => cysteine (M00021)
Formaldehyde assimilation, ribulose monophosphate pathway (M00345)
Citrate cycle, first carbon oxidation, oxaloacetate => 2-oxoglutarate (M00010)
Glycolysis, core module involving three-carbon compounds (M00002)
PRPP biosynthesis, ribose-5P => PRPP (M00005)
Glycolysis (Embden-Meyerhof pathway), glucose => pyruvate (M00001)
Pentose phosphate pathway, non-oxidative phase, fructose-6P => ribose-5P (M00007)
Phosphate acetyltransferase-acetate kinase pathway, acetyl-CoA => acetate (M00579)
Pentose phosphate pathway, archaea, fructose-6P => ribose-5P (M00580)
Pyruvate oxidation, pyruvate => acetyl-CoA (M00307)
